Pyrimidine metabolism in Rhodopirellula europaea 6C
Subsystem of Rhodopirellula_europaea_6C_1 (AuReMe/HoloInteract), a genome-scale metabolic model of Rhodopirellula europaea 6C. It holds 6 reactions and 7 genes.
The model file names no subsystems; reactions are grouped by the subsystem or pathway that their identifiers have in BiGG, VMH, KEGG or MetaCyc, so a group may be only a fragment of its pathway.

1. 5-Methylcytosine aminohydrolase (RXN-14197)
   5-methylcytosine + H2O + H+ ⇌ thymine + ammonium  (cytosol)
   Genes: (BSI__Clin_U_DA1__k141_13628_40) or (BSI__Clin_U_DA1__k141_166343_93)

2. 5,6-Dihydrothymine:NAD+ oxidoreductase (RXN0-6565)
   5,6-dihydrothymine + NAD+ ⇌ thymine + NADH + H+  (cytosol)
   Genes: BSI__Clin_U_DA1__k141_166343_123

3. CTP aminohydrolase (RXN-14118)
   H+ + CTP + H2O → UTP + ammonium  (cytosol)
   Genes: BSI__Clin_U_DA1__k141_184977_12

4. Cytidine:orthophosphate alpha-D-ribosyltransferase (RXN-22505)
   cytidine + phosphate ⇌ cytosine + α-D-ribose-1-phosphate  (cytosol)
   Genes: (BSI__Clin_U_DA1__k141_92240_82) or (BSI__Clin_U_DA1__k141_129098_149)

5. 5,6-Dihydrouracil:NAD+ oxidoreductase (DIHYDROURACIL-DEHYDROGENASE-NAD+-RXN)
   5,6-dihydrouracil + NAD+ ⇌ uracil + NADH + H+  (cytosol)
   Genes: BSI__Clin_U_DA1__k141_166343_123

6. deoxynucleoside kinase (RXN-14093)
   2'-deoxycytidine + ATP → dCMP + ADP + H+  (cytosol)
   Genes: BSI__Clin_U_DA1__k141_102776_39

Genes: BSI__Clin_U_DA1__k141_13628_40, BSI__Clin_U_DA1__k141_166343_93, BSI__Clin_U_DA1__k141_184977_12, BSI__Clin_U_DA1__k141_92240_82, BSI__Clin_U_DA1__k141_129098_149, BSI__Clin_U_DA1__k141_166343_123, BSI__Clin_U_DA1__k141_102776_39